A KEGG organism pathway
Organism: Erwinia sp. LJJL01 (Prokaryotes > Bacteria > Enterobacteria > Erwinia)
Derived from the reference map by orthology, which does not show that the pathway is active here.
Only part of this genome's gene assignments is listed here.

## Reactions
  L-Methionine => S-Adenosyl-L-methionine. Orthophosphate + Diphosphate + S-Adenosyl-L-methionine <=> ATP + L-Methionine + H2O (R00177, EC 2.5.1.6). Catalysed by S-adenosylmethionine synthetase: metK (ACLI4M_05490).
  cis-beta-D-Glucosyl-2-hydroxycinnamate => cis-2-Hydroxycinnamate. cis-beta-D-Glucosyl-2-hydroxycinnamate + H2O <=> cis-2-Hydroxycinnamate + D-Glucose (R04998, EC 3.2.1.21). Catalysed by beta-glucosidase: bglX (ACLI4M_16705).

This pathway is Biosynthesis of various plant secondary metabolites - Erwinia sp. LJJL01.
KEGG pathway erwl00999
Class: Metabolism > Biosynthesis of other secondary metabolites
